One subsystem of iMM904 (bheavner/yeast_models), a genome-scale metabolic model of Saccharomyces cerevisiae S288C: 17 reactions and 9 genes.

1. 3 4 hydroxyphenyl lactate formation, EC 1.1.1.222, 1.1.1.237
   3 4 Hydroxyphenyl pyruvate + H + Nicotinamide adenine dinucleotide reduced -> 3 4 Hydroxyphenyl lactate + NAD+  (mitochondria)

2. 4 hydroxycinnamate formation, EC 4.2.1.-
   3 4 Hydroxyphenyl lactate -> trans 4 Hydroxycinnamate + H2O  (mitochondria)

3. p coumaroyl CoA formation, EC 6.2.1.12
   trans 4 Hydroxycinnamate + ATP + CoA -> AMP + p coumaroyl CoA + Diphosphate  (mitochondria)

4. 4 hydroxybenzoyl CoA formation
   CoA + p coumaroyl CoA + H2O + NAD+ -> 4 hydroxybenoyl CoA + Acetyl CoA + H + Nicotinamide adenine dinucleotide reduced  (mitochondria)

5. 4 hydroxybenzoate formation, EC 3.1.2.23
   4 hydroxybenoyl CoA + H2O -> 4 Hydroxybenzoate + CoA + H  (mitochondria)

6. Hydroxybenzoate octaprenyltransferase mitochondrial, EC 2.5.1.39
   4 Hydroxybenzoate + all trans Hexaprenyl diphosphate -> 3 Hexaprenyl 4 hydroxybenzoate + Diphosphate  (mitochondria)
   Genes: COQ2

7. S adenosyl L methionine3 hexaprenyl 4 5 dihydroxylate O methyltransferase mitochondrial, EC 2.1.1.114
   3 Hexaprenyl 4 5 dihydroxybenzoate + S Adenosyl L methionine -> 3 Hexaprenyl 4 hydroxy 5 methoxybenzoate + S Adenosyl L homocysteine + H  (mitochondria)
   Genes: COQ3 and COQ4 and COQ5 and COQ6 and CAT5 and COQ8 and COQ9

8. 3 Hexaprenyl 4 hydroxy 5 methoxybenzoate decarboxylase mitochondrial, EC 4.1.1
   3 Hexaprenyl 4 hydroxy 5 methoxybenzoate -> 2 Hexaprenyl 6 methoxyphenol + CO2  (mitochondria)

9. 2 Hexaprenyl 6 methoxyphenol monooxygenase mitochondrial
   2 Hexaprenyl 6 methoxyphenol + O2 -> 2 Hexaprenyl 6 methoxy 1 4 benzoquinone + H2O  (mitochondria)
   Genes: COQ3 and COQ4 and COQ5 and COQ6 and CAT5 and COQ8 and COQ9

10. 2 hexaprenyl 6 methoxy 1 4 benzoquinone methyltransferase mitochondrial
   2 Hexaprenyl 6 methoxy 1 4 benzoquinone + S Adenosyl L methionine -> 2 hexaprenyl 3 methyl 6 methoxy 1 4 benzoquinone + S Adenosyl L homocysteine + H  (mitochondria)
   Genes: COQ3 and COQ4 and COQ5 and COQ6 and CAT5 and COQ8 and COQ9

11. 2 hexaprenyl 3 methyl 6 methoxy 1 4 benzoquinone monooxygenase mitochondrial
   2 hexaprenyl 3 methyl 6 methoxy 1 4 benzoquinone + 0.5 O2 -> 2 hexaprenyl 3 methyl 5 hydroxy 6 methoxy 1 4 benzoquinone  (mitochondria)
   Genes: COQ3 and COQ4 and COQ5 and COQ6 and CAT5 and COQ8 and COQ9

12. 2 hexaprenyl 3 methyl 5 hydroxy 6 methoxy 1 4 benzoquinone methyltransferase mitochondrial
   2 hexaprenyl 3 methyl 5 hydroxy 6 methoxy 1 4 benzoquinone + S Adenosyl L methionine -> S Adenosyl L homocysteine + H + Ubiquinone 6  (mitochondria)
   Genes: COQ3 and COQ4 and COQ5 and COQ6 and CAT5 and COQ8 and COQ9

13. 3 Hexaprenyl 4 5 dihydroxybenzoate hydroxylase mitochondrial
   3 Hexaprenyl 4 hydroxybenzoate + 0.5 O2 -> 3 Hexaprenyl 4 5 dihydroxybenzoate  (cytosol)

14. Chorismate pyruvate lyase, EC 4.1.3.40
   chorismate -> 4 Hydroxybenzoate + Pyruvate  (cytosol)

15. geranylgeranyltranstransferase, EC 2.5.1.81
   Geranylgeranyl diphosphate + Isopentenyl diphosphate -> all trans Pentaprenyl diphosphate + Diphosphate  (cytosol)

16. trans pentaprenyltranstransferase mitochondrial, EC 2.5.1.33
   Isopentenyl diphosphate + all trans Pentaprenyl diphosphate -> all trans Hexaprenyl diphosphate + Diphosphate  (mitochondria)
   Genes: COQ1

17. Quinolinate Synthase Eukaryotic
   2 Amino 3 carboxymuconate semialdehyde -> H + H2O + Quinolinate  (cytosol)

Genes: COQ3, COQ4, COQ5, COQ6, CAT5, COQ8, COQ9, COQ2, COQ1

Subsystem: Quinone Biosynthesis